One subsystem of SRR22360824_bin.17 (ParkinsonLab/Chicken_microbiome), a genome-scale metabolic model of an organism or community that the file does not name: 21 reactions and 6 genes.

1. ATP:acetate phosphotransferase, EC 2.7.2.1
   ATP + Acetate ⇌ ADP + Acetylphosphate  (cytosol)
   Genes: k141_156743_2370_3554 or k141_156743_1170_2363

2. acetyl-CoA:phosphate acetyltransferase, EC 2.3.1.8
   Phosphate + Acetyl-CoA ⇌ CoA + Acetylphosphate  (cytosol)
   Genes: k141_156743_158_1147

3. Ethanol:NAD+ oxidoreductase, EC 1.1.1.1
   NAD + Ethanol ⇌ H+ + Acetaldehyde + NADH  (cytosol)
   Genes: k141_133874_4665_7226

4. acetaldehyde:NAD+ oxidoreductase (CoA-acetylating), EC 1.2.1.10
   CoA + NAD + Acetaldehyde ⇌ H+ + Acetyl-CoA + NADH  (cytosol)
   Genes: k141_133874_4656_7232

5. Glycerol:NAD+ oxidoreductase, EC 1.1.1.1
   NAD + Glycerol ⇌ H+ + NADH + D-Glyceraldehyde  (cytosol)
   Genes: k141_133874_4665_7226

6. butanal:NAD+ oxidoreductase (CoA-acylating), EC 1.2.1.57
   CoA + NAD + Butanal ⇌ H+ + NADH + Butyryl-CoA  (cytosol)
   Genes: k141_133874_4665_7226

7. Retinol:NAD+ oxidoreductase, EC 1.1.1.1
   NAD + Retinol ⇌ H+ + NADH + Retinal  (cytosol)
   Genes: k141_133874_4665_7226

8. Propane-1,3-diol:NAD+ 1-oxidoreductase, EC 1.1.1.1
   H+ + NADH + Propanal ⇌ NAD + Optal  (cytosol)
   Genes: k141_133874_4665_7226 or k141_41559_54397_53240

9. Phenylethylalcohol:NAD+ oxidoreductase, EC 1.1.1.1
   NAD + 2-phenylethanol ⇌ H+ + NADH + alpha-Tolualdehyde  (cytosol)
   Genes: k141_133874_4665_7226

10. 4-Hydroxyphenylethanol:NAD+ oxidoreductase, EC 1.1.1.1
   NAD + Tyrosol ⇌ H+ + NADH + 4-Hydroxyphenylacetaldehyde  (cytosol)
   Genes: k141_133874_4665_7226

11. rxn03282, EC 1.1.1.1
   NAD + 5beta-Cholestane-3alpha,7alpha,26-triol ⇌ H+ + NADH + 3alpha,7alpha-Dihydroxy-5beta-cholestan-26-al  (cytosol)
   Genes: k141_133874_4665_7226

12. 3,4-Dihydroxyphenylethyleneglycol:NAD+ oxidoreductase, EC 1.1.1.1
   NAD + 3,4-Dihydroxyphenylethyleneglycol ⇌ H+ + NADH + 3,4-Dihydroxymandelaldehyde  (cytosol)
   Genes: k141_133874_4665_7226

13. 3-Methylbutanol:NAD(P) oxidoreductase, EC 1.1.1.1
   NAD + Isoamyl alcohol ⇌ H+ + NADH + 3-Methylbutanal  (cytosol)
   Genes: k141_133874_4665_7226

14. 1-hydroxymethylnaphthalene:NAD+ oxidoreductase, EC 1.1.1.1
   NAD + 1-Naphthalenemethanol ⇌ H+ + NADH + 1-Naphthaldehyde  (cytosol)
   Genes: k141_133874_4665_7226

15. (2-naphthyl)methanol:NAD+ oxidoreductase, EC 1.1.1.1
   NAD + (2-Naphthyl)methanol ⇌ H+ + NADH + 2-Naphthaldehyde  (cytosol)
   Genes: k141_133874_4665_7226

16. Trichloroethanol:NAD+ oxidoreductase, EC 1.1.1.1
   H+ + NADH + Chloral hydrate → H2O + NAD + Trichloroethanol  (cytosol)
   Genes: k141_133874_4665_7226

17. alcophosphamide:NAD+ oxidoreductase, EC 1.1.1.1
   H+ + NADH + Aldophosphamide ⇌ NAD + Alcophosphamide  (cytosol)
   Genes: k141_133874_4665_7226

18. 2-phenyl-1,3-propanediol monocarbamate:NAD+ oxidoreductase, EC 1.1.1.1
   NAD + 2-Phenyl-1,3-propanediol monocarbamate ⇌ H+ + NADH + 3-Carbamoyl-2-phenylpropionaldehyde  (cytosol)
   Genes: k141_133874_4665_7226

19. 4-hydroxy-5-phenyltetrahydro-1,3-oxazin-2-one:NAD+ oxidoreductase, EC 1.1.1.1
   NAD + 4-Hydroxy-5-phenyltetrahydro-1,3-oxazin-2-one ⇌ H+ + NADH + 5-Phenyl-1,3-oxazinane-2,4-dione  (cytosol)
   Genes: k141_133874_4665_7226

20. trans-3-Chloro-2-propene-1-ol:NAD+ oxidoreductase, EC 1.1.1.1
   NAD + trans-3-Chloro-2-propene-1-ol ⇌ H+ + NADH + 3-Chloroallyl aldehyde  (cytosol)
   Genes: k141_133874_4665_7226

21. cis-3-Chloro-2-propene-1-ol:NAD+ oxidoreductase, EC 1.1.1.1
   NAD + cis-3-Chloro-2-propene-1-ol ⇌ H+ + NADH + cis-3-Chloroallyl aldehyde  (cytosol)
   Genes: k141_133874_4665_7226

Subsystem: ethanolamine utilization